SRR9275330.asm1 (Gibbons-Lab/2021_microbiome_course_data): Cholesterol degradation
Organism: an organism or community that the file does not name
29 reactions and 2 genes.
The model file names no subsystems; reactions are grouped by the subsystem or pathway that their identifiers have in BiGG, VMH, KEGG or MetaCyc, so a group may be only a fragment of its pathway.

1. MNXR19104 (CHOL1)
   Chsterol c + NAD+ => Cholest-4-en-3-one + H+ + NADH  (cytosol)
   Genes: k141_49_41

2. MNXR19061 (CYP1)
   Cholest-4-en-3-one + NADH + O2 => H+ + H2O + 26-Hydroxycholest-4-en-3-one + NAD+  (cytosol)

3. CYP2
   26-Hydroxycholest-4-en-3-one + NAD+ => H+ + NADH + 26-Oxocholest-4-en-3-one  (cytosol)

4. CYP3
   H+ + NADH + O2 + 26-Oxocholest-4-en-3-one => 26-Carboxycholest-4-en-3-one + H2O + NAD+  (cytosol)

5. MNXR86378 (FADD17)
   ATP + 26-Carboxycholest-4-en-3-one + CoA + 3 H+ => ADP + CoA-cholest-4-en-3-one C8 side chain + Phosphate  (cytosol)

6. MNXR87732 (FADE281)
   CoA-cholest-4-en-3-one C8 side chain + FAD => CoA-24-ene-cholest-4-en-3-one C8 side chain + FADH2  (cytosol)

7. ECHA191
   CoA-24-ene-cholest-4-en-3-one C8 side chain + H2O <=> CoA-24-hydroxy-cholest-4-en-3-one C8 side chain  (cytosol)

8. FADB2
   CoA-24-hydroxy-cholest-4-en-3-one C8 side chain + NAD+ => H+ + NADH + CoA-24-one-cholest-4-en-3-one C8 side chain  (cytosol)

9. MNXR76950 (FADE51)
   CoA + CoA-24-one-cholest-4-en-3-one C8 side chain => CoA-cholest-4-en-3-one C5 side chain + Propanoyl-CoA  (cytosol)

10. MNXR87732 (CHOLCOA)
   CoA-cholest-4-en-3-one C5 side chain + FAD => CoA-22-ene-cholest-4-en-3-one C5 side chain + FADH2  (cytosol)

11. ECHA192
   CoA-22-ene-cholest-4-en-3-one C5 side chain + H2O <=> CoA-22-hydroxy-cholest-4-en-3-one C5 side chain  (cytosol)

12. FADB3
   CoA-22-hydroxy-cholest-4-en-3-one C5 side chain + NAD+ => H+ + NADH + CoA-22-one-cholest-4-en-3-one C5 side chain  (cytosol)

13. MNXR22325 (FADE52)
   CoA + CoA-22-one-cholest-4-en-3-one C5 side chain => Acetyl-CoA + CoA-cholest-4-en-3-one C3 side chain  (cytosol)

14. MNXR87738 (FADE282)
   CoA-cholest-4-en-3-one C3 side chain + FAD + H+ => CoA-20-ene-cholest-4-en-3-one C5 side chain + FADH2  (cytosol)

15. ECHA193
   CoA-20-ene-cholest-4-en-3-one C5 side chain + H2O <=> CoA-20-hydroxy-cholest-4-en-3-one C5 side chain  (cytosol)

16. MNXR76960 (PRCOA1)
   CoA-20-hydroxy-cholest-4-en-3-one C5 side chain => Androst-4-ene-3,17-dione + 4 H+ + Propanoyl-CoA  (cytosol)

17. MNXR85993 (KSTD)
   Androst-4-ene-3,17-dione + NAD+ => Androsta-1,4-diene-3,17-dione + H+ + NADH  (cytosol)

18. R09860 (KSH)
   Androsta-1,4-diene-3,17-dione + H+ + NADH + O2 => 9alpha-Hydroxyandrosta-1,4-diene-3,17-dione + H2O + NAD+  (cytosol)

19. MNXR19078 (3HSA)
   9alpha-Hydroxyandrosta-1,4-diene-3,17-dione => Secophenol  (cytosol)

20. MNXR75761 (HSA)
   Secophenol + Reduced FMN + O2 => 3,4-Dihydroxy-9,10-secoandrosta-1,3,5(10)-triene-9,17-dione + FMN C17H19N4O9P + H2O  (cytosol)

21. R04597 (HSAC)
   3,4-Dihydroxy-9,10-secoandrosta-1,3,5(10)-triene-9,17-dione + O2 => 9,10-disecoandrosta-1(10),2-dien-4-oate  (cytosol)

22. MNXR76953 (HDAD)
   9,10-disecoandrosta-1(10),2-dien-4-oate + H2O => (2Z,4Z)-2-Hydroxyhexa-2,4-dienoic acid + 3-[(3aS,4S,7aS)-7a-Methyl-1,5-dioxo-octahydro-1H-inden-4-yl]propanoic acid  (cytosol)

23. R09960 (HSAE)
   H2O + (2Z,4Z)-2-Hydroxyhexa-2,4-dienoic acid => 4-Hydroxy-2-oxohexanoic acid + H+  (cytosol)

24. MNXR22341 (FADD3)
   ATP + CoA + 3 H+ + 3-[(3aS,4S,7aS)-7a-Methyl-1,5-dioxo-octahydro-1H-inden-4-yl]propanoic acid => AMP + 3-[(3aS,4S,7aS)-7a-Methyl-1,5-dioxo-octahydro-1H-inden-4-yl]propanoyl-CoA; + Diphosphate  (cytosol)
   Genes: k141_58_117

25. HIPB
   H+ + 3-[(3aS,4S,7aS)-7a-Methyl-1,5-dioxo-octahydro-1H-inden-4-yl]propanoyl-CoA; + NADH => 5-hydroxy-3-[(3aS,4S,5R,7aS)-7a-methyl-1,5-dioxo-octahydro-1H-inden-4-yl]propanoyl-CoA + NAD+  (cytosol)

26. MNXR87739 (FADE30)
   5-hydroxy-3-[(3aS,4S,5R,7aS)-7a-methyl-1,5-dioxo-octahydro-1H-inden-4-yl]propanoyl-CoA + FAD => FADH2 + (2E)-3-[(3aS,4S,5R,7aS)-5-hydroxy-7a-methyl-1-oxo-octahydro-1H-inden-4-yl]prop-2-enoyl-CoA  (cytosol)

27. MNXR84970 (ECHA20)
   H2O + (2E)-3-[(3aS,4S,5R,7aS)-5-hydroxy-7a-methyl-1-oxo-octahydro-1H-inden-4-yl]prop-2-enoyl-CoA => 3-[(3aS,4S,5R,7aS)-5-hydroxy-7a-methyl-1-oxo-octahydro-1H-inden-4-yl]-3-hydroxypropanoyl-CoA  (cytosol)

28. MNXR22345 (CHCD)
   3-[(3aS,4S,5R,7aS)-5-hydroxy-7a-methyl-1-oxo-octahydro-1H-inden-4-yl]-3-hydroxypropanoyl-CoA + NAD+ => H+ + 3-[(3aS,4S,5R,7aS)-5-hydroxy-7a-methyl-1-oxo-octahydro-1H-inden-4-yl]-3-oxopropanoyl-CoA + NADH  (cytosol)

29. HIAA
   H2O + 3-[(3aS,4S,5R,7aS)-5-hydroxy-7a-methyl-1-oxo-octahydro-1H-inden-4-yl]-3-oxopropanoyl-CoA => Acetyl-CoA + 3-[(3aS,4S,5R,7aS)-5-hydroxy-7a-methyl-1-oxo-octahydro-1H-indene-4-carboxylate  (cytosol)